isoprene biosynthesis II (engineered) in an organism or community that the file does not name
Subsystem of SRR22360842_bin.8 (ParkinsonLab/Chicken_microbiome), a genome-scale metabolic model of an organism or community that the file does not name. It holds 3 reactions and 3 genes.

1. Acetyl-CoA:acetyl-CoA C-acetyltransferase, EC 2.3.1.16, 2.3.1.9
   2 Acetyl-CoA ⇌ CoA + Acetoacetyl-CoA  (cytosol)
   Genes: k141_6419_212_1414

2. butanoyl-CoA:acetyl-CoA C-butanoyltransferase, EC 2.3.1.9, 2.3.1.16
   Acetyl-CoA + Butyryl-CoA ⇌ CoA + 3-Oxohexanoyl-CoA  (cytosol)
   Genes: k141_32401_766_1869 or k141_6419_215_1408

3. (R)-Mevalonate:NADP+ oxidoreductase (CoA acylating), EC 1.1.1.34
   2 H+ + 2 NADPH + HMG-CoA → 2 NADP + CoA + Mevalonic acid  (cytosol)
   Genes: k141_32401_766_1869 or k141_6419_212_1414

Genes: k141_6419_212_1414, k141_32401_766_1869, k141_6419_215_1408